EMBL GEMs Rhodopseudomonas palustris BisA53: Glycolysis / Gluconeogenesis
Organism: Rhodopseudomonas palustris BisA53
20 reactions and 26 genes.
The model file names no subsystems; reactions are grouped by the subsystem or pathway that their identifiers have in BiGG, VMH, KEGG or MetaCyc, so a group may be only a fragment of its pathway.

reaction | equation | compartment | EC | gene rule | PMID
ALCD2y: Alcohol dehydrogenase (ethanol, NADP) | Ethanol + NADP+ <=> Acetaldehyde + H+ + NADPH | cytosol | 1.1.1.1, 1.1.1.184, 1.1.1.2 | WP_011663510.1 or WP_011665046.1 | -
ENO: Enolase | D-Glycerate 2-phosphate <=> H2O + Phosphoenolpyruvate | cytosol | 4.2.1.11 | WP_011664023.1 | -
PYK: Pyruvate kinase | ADP + H+ + Phosphoenolpyruvate => ATP + Pyruvate | cytosol | 2.7.1.40 | WP_011664471.1 or WP_011664714.1 or WP_011665496.1 | -
POR_syn: Pyruvate-ferredoxin oxidoreductase | CoA + Pyruvate + 2 Oxidized ferredoxin => Acetyl-CoA + CO2 + H+ + 2 Reduced ferredoxin | cytosol | 1.2.7.1, 1.2.7.11 | WP_041799437.1 | -
FBA: Fructose-bisphosphate aldolase | D-Fructose 1,6-bisphosphate <=> Dihydroxyacetone phosphate + Glyceraldehyde 3-phosphate | cytosol | 4.1.2.13 | WP_011664100.1 | -
TPI: Triose-phosphate isomerase | Dihydroxyacetone phosphate <=> Glyceraldehyde 3-phosphate | cytosol | 5.3.1.1 | WP_011664009.1 or WP_011666099.1 | -
F6PA: Fructose 6-phosphate aldolase | D-Fructose 6-phosphate <=> Dihydroxyacetone + Glyceraldehyde 3-phosphate | cytosol | 4.1.2 | - | -
GAPD: Glyceraldehyde-3-phosphate dehydrogenase | Glyceraldehyde 3-phosphate + NAD+ + Phosphate <=> 3-Phospho-D-glyceroyl phosphate + H+ + NADH | cytosol | 1.2.1.59 | WP_011666102.1 | -
PGK: Phosphoglycerate kinase | 3-Phospho-D-glycerate + ATP <=> 3-Phospho-D-glyceroyl phosphate + ADP | cytosol | 2.7.2.3 | WP_011666099.1 | -
FBP: Fructose-bisphosphatase | D-Fructose 1,6-bisphosphate + H2O => D-Fructose 6-phosphate + Phosphate | cytosol | 3.1.3.11 | WP_011662155.1 or WP_011664097.1 or WP_011664350.1 | -
GCCc: Glycine-cleavage complex | NAD+ + Dihydrolipolprotein => H+ + NADH + Lipoylprotein | cytosol | 1.8.1.4 | - | -
HEX1: Hexokinase (D-glucose:ATP) | ATP + D-Glucose => ADP + D-Glucose 6-phosphate + H+ | cytosol | 2.7.1.2 | WP_011665993.1 | -
PEPCK_re: PEPCK re | GTP + Oxaloacetate => CO2 + GDP + Phosphoenolpyruvate | cytosol | 4.1.1.32 | WP_011662267.1 | -
PGM: Phosphoglycerate mutase | D-Glycerate 2-phosphate <=> 3-Phospho-D-glycerate | cytosol | 5.4.2.12 | WP_011661795.1 or WP_011665965.1 or WP_011666025.1 | -
GLBRAN2: 1,4-alpha-glucan branching enzyme (glycogen -> bglycogen) | Glycogen => Branching glycogen | cytosol | 2.4.1.18 | WP_011665114.1 | -
GLCP2: Glycogen phosphorylase | Branching glycogen + Phosphate => D-Glucose 1-phosphate | cytosol | 2.4.1.1 | WP_041800124.1 | -
GLGC: Glucose-1-phosphate adenylyltransferase | ATP + D-Glucose 1-phosphate + H+ => ADPglucose + Diphosphate | cytosol | 2.7.7.27 | WP_011662137.1 or WP_011662249.1 | -
GLCS1: Glycogen synthase (ADPGlc) | ADPglucose => ADP + Glycogen + H+ | cytosol | 2.4.1.21 | WP_011662248.1 or WP_011663539.1 | -
GLCP: Glycogen phosphorylase | Glycogen + Phosphate => D-Glucose 1-phosphate | cytosol | - | WP_041800124.1 | -
GLDBRAN2: Glycogen debranching enzyme (bglycogen -> glycogen) | Branching glycogen => Glycogen | cytosol | 2.4.1.18 | WP_041800412.1 | -